Ubiquinone and other terpenoid-quinone biosynthesis in Staphylococcus aureus M0029
Subsystem of AGORA2 Staphylococcus aureus M0029, a genome-scale metabolic model of Staphylococcus aureus M0029, version 2.01. It holds 24 reactions and 11 genes.

- 4-hydroxybenzoate + all-trans-Octaprenyl diphosphate -> 3-Octaprenyl-4-hydroxybenzoate + Diphosphate in the cytosol. Hydroxybenzoate octaprenyltransferase (EC 2.5.1.39), no gene assigned.
- 3-Octaprenyl-4-hydroxybenzoate + H+ -> 2-Octaprenylphenol + CO2 in the cytosol. Octaprenyl-hydroxybenzoate decarboxylase (EC 4.1.1.-), no gene assigned.
- 2-Octaprenylphenol + 2 ATP + 3 H2O + NAD+ -> 2-Octaprenyl-6-hydroxyphenol + 2 ADP + 3 H+ + NADH + 2 phosphate in the cytosol. 2-Octaprenylphenol hydroxylase (anaerobic), no gene assigned.
- 2-Octaprenyl-6-hydroxyphenol + S-Adenosyl-L-methionine -> 2-Octaprenyl-6-methoxyphenol + S-Adenosyl-L-homocysteine + H+ in the cytosol. 2-octaprenyl-6-hydroxyphenol methylase (EC 2.1.1.222, 2.1.1.64), no gene assigned.
- 2-Octaprenyl-6-methoxyphenol + 2 ATP + 3 H2O + NAD+ -> 2-Octaprenyl-6-methoxy-1,4-benzoquinol + 2 ADP + 3 H+ + NADH + 2 phosphate in the cytosol. 2-octaprenyl-6-methoxyphenol hydroxylase (anaerobic) (EC 1.14.13.-), no gene assigned.
- 2-Octaprenyl-6-methoxy-1,4-benzoquinol + S-Adenosyl-L-methionine -> 2-Octaprenyl-3-methyl-6-methoxy- 1,4-benzoquinol + S-Adenosyl-L-homocysteine + H+ in the cytosol. 2-Octaprenyl-6-methoxy-benzoquinol methylase (EC 2.1.1.201), no gene assigned.
- 2-Octaprenyl-3-methyl-6-methoxy- 1,4-benzoquinol + 2 ATP + 3 H2O + NAD+ -> 2-Octaprenyl-3-methyl-5-hydroxy-6-methoxy-1,4-benzoquinol + 2 ADP + 3 H+ + NADH + 2 phosphate in the cytosol. 2-Octaprenyl-3-methyl-6-methoxy-1,4-benzoquinol hydroxylase (anaerobic) (EC 1.14.13.-), no gene assigned.
- 2-Octaprenyl-3-methyl-5-hydroxy-6-methoxy-1,4-benzoquinol + S-Adenosyl-L-methionine -> S-Adenosyl-L-homocysteine + H+ + Ubiquinol-8 in the cytosol. 3-Dimethylubiquinonol 3-methyltransferase (EC 2.1.1.64), no gene assigned.
- S-Adenosyl-L-homocysteine + Menaquinol 7 + NADP+ -> 2-Demethylmenaquinone 7 + S-Adenosyl-L-methionine + NADPH in the cytosol. S-adenosylmethione,2-demthylmenaquinone methyltransferase (menaquinone 7), no gene assigned.
- 2-Demethylmenaquinone 7 + CO2 + NADH + Diphosphate -> 1,4-Dihydroxy-2-naphthoate + all-trans-Heptaprenyl diphosphate + NAD+ in the cytosol. 1,4-dihydroxy-2-naphthoate polyprenyltransferase (EC 2.5.1.74), no gene assigned.
- 1,4-Dihydroxy-2-naphthoate + all-trans-Octaprenyl diphosphate -> 2-Demethylmenaquinone 8 + CO2 + H+ + Diphosphate in the cytosol. 1,4-dihydroxy-2-naphthoate octaprenyltransferase, encoded by 1157005.3.494.peg.
- 2-Demethylmenaquinone 8 + S-Adenosyl-L-methionine <-> S-Adenosyl-L-homocysteine + H+ + Menaquinone 8 in the cytosol. S-adenosylmethione:2-demthylmenaquinone methyltransferase (menaquinone 8), encoded by 1157005.3.924.peg or 1157005.3.2455.peg.
- 1,4-Dihydroxy-2-naphthoate + H+ + all-trans-Octaprenyl diphosphate -> 2-Demethylmenaquinol 8 + CO2 + Diphosphate in the cytosol. 1,4-dihydroxy-2-naphthoate octaprenyltransferase (EC 2.5.1.74), no gene assigned.
- 2-Demethylmenaquinol 8 + S-Adenosyl-L-methionine -> S-Adenosyl-L-homocysteine + H+ + Menaquinol 8 in the cytosol. S-adenosylmethione:2-demthylmenaquinole methyltransferase (menaquinone 8) (EC 2.1.1.163), no gene assigned.
- 2-Oxoglutarate + H+ + Isochorismate <-> 2-Succinyl-6-hydroxy-2,4-cyclohexadiene-1-carboxylate + CO2 + Pyruvate in the cytosol. 2 succinyl 6 hydroxy 2 4 cyclohexadiene 1 carboxylate synthase (EC 4.2.99.20, 2.2.1.9), no gene assigned.
- 2-Succinyl-6-hydroxy-2,4-cyclohexadiene-1-carboxylate -> H2O + o-Succinylbenzoate in the cytosol. O-succinylbenzoate-CoA synthase (EC 4.2.1.-), encoded by 1157005.3.1241.peg.
- ATP + CoA + o-Succinylbenzoate -> AMP + Diphosphate + O-Succinylbenzoyl-CoA in the cytosol. o-succinylbenzoate-CoA ligase (EC 6.2.1.26), encoded by 1157005.3.1242.peg.
- H+ + O-Succinylbenzoyl-CoA -> 1,4-Dihydroxy-2-naphthoyl-CoA + H2O in the cytosol. 1,4-dihydroxy-2-naphthoyl-CoA synthase, encoded by SWE_RS06635.
- 1,4-Dihydroxy-2-naphthoyl-CoA + H2O -> CoA + 1,4-Dihydroxy-2-naphthoate + H+ in the cytosol. 1,4-dihydroxy-2-naphthoyl-CoA hydrolase, encoded by 1157005.3.398.peg.
- O-Succinylbenzoyl-CoA -> CoA + 1,4-Dihydroxy-2-naphthoate in the cytosol. naphthoate synthase (EC 4.1.3.36), encoded by 1157005.3.498.peg.
- 4-hydroxybenzoate + Pyruvate <-> chorismate in the cytosol. 4-hydroxybenzoate:pyruvate ligase, reversible, no gene assigned.
- chorismate <-> Isochorismate in the cytosol. isochorismate synthase (EC 5.4.99.6), encoded by 1157005.3.495.peg.
- 2-Oxoglutarate + H+ + Isochorismate -> 2-Succinyl-5-enolpyruvyl-6-hydroxy-3-cyclohexene-1-carboxylate + CO2 in the cytosol. 2-succinyl-5-enolpyruvyl-6-hydroxy-3-cyclohexene-1-carboxylic-acid synthase (EC 2.2.1.9), encoded by 1157005.3.496.peg.
- 2-Succinyl-5-enolpyruvyl-6-hydroxy-3-cyclohexene-1-carboxylate -> 2-Succinyl-6-hydroxy-2,4-cyclohexadiene-1-carboxylate + Pyruvate in the cytosol. 2-succinyl-6-hydroxy-2,4-cyclohexadiene-1-carboxylate synthase (EC 4.2.99.20), encoded by 1157005.3.497.peg.

Genes: 1157005.3.924.peg, 1157005.3.2455.peg, 1157005.3.494.peg, SWE_RS06635, 1157005.3.495.peg, 1157005.3.398.peg, 1157005.3.498.peg, 1157005.3.496.peg, 1157005.3.497.peg, 1157005.3.1242.peg, 1157005.3.1241.peg